Glutathione metabolism in Sulfolobus islandicus (strain M.14.25 / Kamchatka #1)
Subsystem of Path2Models BMID000000141535, a genome-scale metabolic model of Sulfolobus islandicus (strain M.14.25 / Kamchatka #1). It holds 9 reactions and 11 genes.
The model assigns no subsystems; reactions are grouped by the KEGG pathway of their KEGG reaction, so a group may be only a fragment of its pathway. Arrows are two-way because the pipeline did not curate directions.

1. S-adenosylmethioninamine:spermidine 3-aminopropyltransferase, EC 2.5.1.16, 2.5.1.22
   H(+) + 5'-S-methyl-5'-thioadenosine + spermine(4+) <=> spermidine(3+) + S-adenosylmethioninaminium  (intracellular)
   Genes: M1425_RS06860 [M1425_1386] or MetaCyc_GI7C_1426_MONOMER

2. S-adenosylmethioninamine:putrescine 3-aminopropyltransferase, EC 2.5.1.16
   H(+) + spermidine(3+) + 5'-S-methyl-5'-thioadenosine <=> putrescine + S-adenosylmethioninaminium  (intracellular)
   Genes: M1425_RS06860 [M1425_1386] or MetaCyc_GI7C_1426_MONOMER

3. S-adenosylmethioninamine:cadaverine 3-aminopropyltransferase, EC 2.5.1.16
   H(+) + 5'-S-methyl-5'-thioadenosine + aminopropylcadaverine <=> S-adenosylmethioninaminium + cadaverine  (intracellular)
   Genes: M1425_RS06860 [M1425_1386]

4. (5-Glutamyl)-peptide:amino-acid 5-glutamyltransferase, EC 2.3.2.2
   H2O + R-S-Glutathione <=> H(+) + R-S-Cysteinylglycine + L-glutamate  (intracellular)
   Genes: M1425_RS10760 [M1425_2143]

5. glutathione gamma-glutamylaminopeptidase, EC 2.3.2.2, 3.4.11.4, 3.4.19.13
   H2O + glutathione <=> L-cysteinylglycine + L-glutamate  (intracellular)
   Genes: M1425_RS10760 [M1425_2143]

6. glutathione:L-amino-acid 5-glutamyltransferase, EC 2.3.2.2
   H(+) + an L-amino acid + glutathione <=> 5-L-glutamyl amino acid + L-cysteinylglycine  (intracellular)
   Genes: M1425_RS10760 [M1425_2143] or MetaCyc_GI7C_2227_MONOMER

7. 5-oxo-L-proline amidohydrolase (ATP-hydrolysing), EC 3.5.2.9
   2 H2O + ATP + 5-oxo-L-prolinate <=> H(+) + ADP + L-glutamate + phosphate  (intracellular)
   Genes: MetaCyc_GI7C_573_MONOMER or MetaCyc_GI7C_567_MONOMER or MetaCyc_GI7C_568_MONOMER or MetaCyc_GI7C_2506_MONOMER or MetaCyc_GI7C_2507_MONOMER

8. Isocitrate:NADP+ oxidoreductase (decarboxylating), EC 1.1.1.42
   CO(2) + 2-oxoglutarate + NADPH <=> NADP(+) + isocitrate(3-)  (intracellular)
   Genes: M1425_RS14005 [M1425_2800]

9. 6-phospho-D-gluconate:NADP+ 2-oxidoreductase (decarboxylating), EC 1.1.1.-, 1.1.1.44
   CO(2) + D-ribulose 5-phosphate(2-) + NADPH <=> 6-phosphonatooxy-D-gluconate + NADP(+)  (intracellular)
   Genes: MetaCyc_GI7C_459_MONOMER